adenosine ribonucleotides de novo biosynthesis in Ectocarpus
Subsystem of phaeogem Ectocarpus sp2 MALE, a genome-scale metabolic model of Ectocarpus. It holds 3 reactions and 30 genes.

1. ATP:AMP phosphotransferase (ADENYL-KIN-RXN)
   ATP + AMP <=> 2 ADP  (cytosol)
   Genes: (Ecto_sp2_M_contig2835_7738_1) or (Ecto_sp2_M_contig1198_1510_1) or (Ecto_sp2_M_contig647_13372_1) or (Ecto_sp2_M_contig3254_8620_1) or (Ecto_sp2_M_contig2869_7808_1) or (Ecto_sp2_M_contig9492_16407_1) or (Ecto_sp2_M_contig5929_12681_1) or (Ecto_sp2_M_contig1089_695_1) or (Ecto_sp2_M_contig1754_4554_1) or (Ecto_sp2_M_contig83_15286_1) or (Ecto_sp2_M_contig6995_13985_1) or (Ecto_sp2_M_contig3102_8329_1) or (Ecto_sp2_M_contig3207_8538_1) or (Ecto_sp2_M_contig5155_11616_1) or (Ecto_sp2_M_contig647_13374_1 and Ecto_sp2_M_contig647_13373_1 and Ecto_sp2_M_contig647_13372_1 and Ecto_sp2_M_contig573_12410_1 and Ecto_sp2_M_contig647_13375_1) or (Ecto_sp2_M_contig573_12410_1) or (Ecto_sp2_M_contig4005_9932_1) or (Ecto_sp2_M_contig3266_8636_1 and Ecto_sp2_M_contig3266_8637_1) or (Ecto_sp2_M_contig647_13375_1 and Ecto_sp2_M_contig647_13372_1 and Ecto_sp2_M_contig647_13373_1) or (Ecto_sp2_M_contig647_13374_1) or (Ecto_sp2_M_contig647_13375_1 and Ecto_sp2_M_contig647_13374_1 and Ecto_sp2_M_contig647_13372_1 and Ecto_sp2_M_contig647_13373_1) or (Ecto_sp2_M_contig3266_8637_1) or (Ecto_sp2_M_contig3266_8636_1) or (Ecto_sp2_M_contig647_13375_1) or (Ecto_sp2_M_contig8518_15523_1 and Ecto_sp2_M_contig5125_11571_1) or (Ecto_sp2_M_contig7931_14932_1) or (Ecto_sp2_M_contig30018_8132_1) or (Ecto_sp2_M_contig3154_8440_1) or (Ecto_sp2_M_contig647_13372_1 and Ecto_sp2_M_contig647_13373_1)

2. IMP:L-aspartate ligase (GDP-forming) (ADENYLOSUCCINATE-SYNTHASE-RXN)
   IMP + L-aspartate + GTP => N6-(1,2-dicarboxyethyl)AMP + phosphate + GDP + 2 H+  (cytosol)
   Genes: Ecto_sp2_M_contig5813_12519_1

3. N6-(1,2-Dicarboxyethyl)AMP AMP-lyase (AMPSYN-RXN)
   N6-(1,2-dicarboxyethyl)AMP => AMP + fumarate  (cytosol)
   Genes: (Ecto_sp2_M_contig1432_3008_1) or (Ecto_sp2_M_contig367_9357_1) or (Ecto_sp2_M_contig367_9358_1 and Ecto_sp2_M_contig367_9357_1) or (Ecto_sp2_M_contig367_9358_1)